# Protein export - Dolichospermum sp. DL01
KEGG pathway doc03060
Organism: Dolichospermum sp. DL01 (Prokaryotes > Bacteria > Cyanobacteriota > Dolichospermum)
The steps and any description are KEGG's general ones. This genome's genes are matched to them by orthology.
Only part of this genome's gene assignments is listed here.
Class: Genetic Information Processing > Folding, sorting and degradation

## Genes
* ffs (HEQ26_03760): signal recognition particle 4.5S RNA [K01983]
* secA (HEQ26_10095): preprotein translocase subunit SecA [K03070; EC 7.4.2.8]
* secE (HEQ26_08450): preprotein translocase subunit SecE [K03073]
* secF (HEQ26_13425): preprotein translocase subunit SecF [K03074]
* secG (HEQ26_04095): preprotein translocase subunit SecG [K03075]
* secY (HEQ26_04385): preprotein translocase subunit SecY [K03076]
* lepB (HEQ26_08985): signal peptidase I [K03100; EC 3.4.21.89]
* lepB (HEQ26_16265): signal peptidase I [K03100; EC 3.4.21.89]
* ffh (HEQ26_05625): signal recognition particle subunit SRP54 [K03106; EC 3.6.5.4]
* ftsY (HEQ26_19160): fused signal recognition particle receptor [K03110]
* tatC (HEQ26_15870): sec-independent protein translocase protein TatC [K03118]
* yidC (HEQ26_14085): YidC/Oxa1 family membrane protein insertase [K03217]
